Nostoc-punctiforme (paromita98/RECONSTRUCTION-OF-GENOME-SCALE-METABOLIC-MODEL): 2-methylpropene degradation
Organism: Nostoc punctiforme
21 reactions and 1 gene.

1. Acetyl-CoA:acetyl-CoA C-acetyltransferase, EC 2.3.1.16, 2.3.1.9
   2 Acetyl-CoA <=> CoA + Acetoacetyl-CoA  (cytosol)

2. (S)-3-Hydroxybutanoyl-CoA:NAD+ oxidoreductase, EC 1.1.1.35
   NAD + (S)-3-Hydroxybutyryl-CoA <=> H+ + NADH + Acetoacetyl-CoA  (cytosol)
   Genes: NC_010628_1_4313348_4312551

3. butanoyl-CoA:acetyl-CoA C-butanoyltransferase, EC 2.3.1.16
   Acetyl-CoA + Butyryl-CoA <=> CoA + 3-Oxohexanoyl-CoA  (cytosol)

4. (S)-Hydroxyhexanoyl-CoA:NAD+ oxidoreductase, EC 1.1.1.35
   NAD + (S)-Hydroxyhexanoyl-CoA <=> H+ + NADH + 3-Oxohexanoyl-CoA  (cytosol)
   Genes: NC_010628_1_4313348_4312551

5. (S)-3-Hydroxyhexadecanoyl-CoA:NAD+ oxidoreductase, EC 1.1.1.35
   NAD + (S)-3-Hydroxyhexadecanoyl-CoA <=> H+ + NADH + 3-Oxopalmitoyl-CoA  (cytosol)
   Genes: NC_010628_1_4313348_4312551

6. (S)-3-Hydroxydodecanoyl-CoA:NAD+ oxidoreductase, EC 1.1.1.35
   NAD + (S)-3-Hydroxydodecanoyl-CoA <=> H+ + NADH + 3-Oxododecanoyl-CoA  (cytosol)
   Genes: NC_010628_1_4313348_4312551

7. (S)-Hydroxydecanoyl-CoA:NAD+ oxidoreductase, EC 1.1.1.35
   NAD + (S)-Hydroxydecanoyl-CoA <=> H+ + NADH + 3-Oxodecanoyl-CoA  (cytosol)
   Genes: NC_010628_1_4313348_4312551

8. (S)-Hydroxyoctanoyl-CoA:NAD+ oxidoreductase, EC 1.1.1.35
   NAD + (S)-Hydroxyoctanoyl-CoA <=> H+ + NADH + 3-Oxooctanoyl-CoA  (cytosol)
   Genes: NC_010628_1_4313348_4312551

9. 3alpha,7alpha,24-trihydroxy-5beta-cholestanoyl-CoA:NAD+ oxidoreductase, EC 1.1.1.35
   NAD + 3alpha,7alpha,24-Trihydroxy-5beta-cholestanoyl-CoA <=> H+ + NADH + 3alpha,7alpha-Dihydroxy-5beta-24-oxocholestanoyl-CoA  (cytosol)
   Genes: NC_010628_1_4313348_4312551

10. 3alpha,7alpha,12alpha,24-tetrahydroxy-5beta-cholestanoyl-CoA:NAD+ oxidoreductase, EC 1.1.1.35
   NAD + 3alpha,7alpha,12alpha,24-Tetrahydroxy-5beta-cholestanoyl-CoA <=> H+ + NADH + 3alpha,7alpha,12alpha-Trihydroxy-5beta-24-oxocholestanoyl-CoA  (cytosol)
   Genes: NC_010628_1_4313348_4312551

11. 3alpha,7alpha,12alpha,24-tetrahydroxy-5beta-cholestanoyl-CoA:NAD+ oxidoreductase, EC 1.1.1.35
   NAD + (24R,25R)-3alpha,7alpha,12alpha,24-Tetrahydroxy-5beta-cholestan-26- oyl-CoA <=> H+ + NADH + 3alpha,7alpha,12alpha-Trihydroxy-5beta-24-oxocholestanoyl-CoA  (cytosol)
   Genes: NC_010628_1_4313348_4312551

12. (3S)-3-Hydroxyacyl-CoA:NAD+ oxidoreductase, EC 1.1.1.35
   NAD + (Hydroxymethylphenyl)succinyl-CoA <=> H+ + NADH + Benzoylsuccinyl-CoA  (cytosol)
   Genes: NC_010628_1_4313348_4312551

13. (S)-3-hydroxyacyl-CoA:NAD+ oxidoreductase, EC 1.1.1.35
   H+ + NADH + 3-Oxoadipyl-CoA => NAD + (3S)-3-Hydroxyadipyl-CoA  (cytosol)
   Genes: NC_010628_1_4313348_4312551

14. (3S)-3-Hydroxyacyl-CoA:NAD+ oxidoreductase, EC 1.1.1.35
   NAD + (S)-3-Hydroxyacyl-CoA <=> H+ + NADH + 3-Oxoacyl-CoA  (cytosol)
   Genes: NC_010628_1_4313348_4312551

15. (S)-3-Hydroxytetradecanoyl-CoA:NAD+ oxidoreductase, EC 1.1.1.35
   H+ + NADH + 3-Oxotetradecanoyl-CoA => NAD + (S)-3-Hydroxytetradecanoyl-CoA  (cytosol)
   Genes: NC_010628_1_4313348_4312551

16. rxn07680, EC 1.1.1.35
   NAD + 3-Hydroxy-OPC8-CoA <=> H+ + NADH + 3-Oxo-OPC8-CoA  (cytosol)
   Genes: NC_010628_1_4313348_4312551

17. rxn07684, EC 1.1.1.35
   NAD + 3-Hydroxy-OPC6-CoA <=> H+ + NADH + 3-Oxo-OPC6-CoA  (cytosol)
   Genes: NC_010628_1_4313348_4312551

18. rxn07688, EC 1.1.1.35
   NAD + 3-Hydroxy-OPC4-CoA <=> H+ + NADH + 3-Oxo-OPC4-CoA  (cytosol)
   Genes: NC_010628_1_4313348_4312551

19. 3-hydroxy-5-methylhex-4-enoyl-CoA:NAD+ oxidoreductase, EC 1.1.1.35
   NAD + 3-Hydroxy-5-methylhex-4-enoyl-CoA <=> H+ + NADH + 5-Methyl-3-oxo-4-hexenoyl-CoA  (cytosol)
   Genes: NC_010628_1_4313348_4312551

20. 3-hydroxyacyl-CoA dehydrogenase (3-oxooctadecanoyl-CoA), EC 1.1.1.35
   NAD + (S)-3-Hydroxyoctadecanoyl-CoA => H+ + NADH + 3-Oxostearoyl-CoA  (cytosol)
   Genes: NC_010628_1_4313348_4312551

21. 3-Hydroxy-2-methylpropanoate:NAD+ oxidoreductase, EC 1.1.1.35
   NAD + (2R)-3-hydroxy-2-methylpropanoate <=> H+ + NADH + (2S)-2-methyl-3-oxopropanoate  (cytosol)
   Genes: NC_010628_1_4313348_4312551